Transport, solvent extrusion in an organism or community that the file does not name
Subsystem of 23974 (SBRG/Pseudomonas_putida_GEMs), a genome-scale metabolic model of an organism or community that the file does not name. It holds 21 reactions and 16 genes.
The model file names no subsystems; reactions are grouped by the subsystem or pathway that their identifiers have in BiGG, VMH, KEGG or MetaCyc, so a group may be only a fragment of its pathway.

1. Ampicilin transport out via proton antiport TtgABC system cytoplasmexternal
   Ampicillin [cytosol] + H+ [compartment p] => Ampicillin [extracellular space] + H+ [cytosol]
   Genes: (PP_1386 and PP_1385 and PP_1384) or (PP_0958 and PP_0959 and PP_0960)

2. Ampicilin transport out via proton antiport TtgABC system periplasmexternal
   Ampicillin [compartment p] + H+ [compartment p] => Ampicillin [extracellular space] + H+ [cytosol]
   Genes: (PP_1386 and PP_1385 and PP_1384) or (PP_0958 and PP_0959 and PP_0960)

3. Chloramphenicol extrusion
   Chloramphenicol [cytosol] + H+ [compartment p] => Chloramphenicol [extracellular space] + H+ [cytosol]
   Genes: (PP_1386 and PP_1385 and PP_1384) or (PP_0958 and PP_0959 and PP_0960)

4. Chloramphenicol extrusion via ABC system
   ATP [cytosol] + Chloramphenicol [cytosol] + H2O [cytosol] => ADP [cytosol] + Chloramphenicol [extracellular space] + H+ [cytosol] + Phosphate [cytosol]
   Genes: PP_2669 and PP_2668 and PP_2667

5. Formaldehyde extrusion pump
   Formaldehyde [cytosol] + H+ [compartment p] => Formaldehyde [extracellular space] + H+ [cytosol]
   Genes: PP_3425 and PP_3426 and PP_3427

6. formaldehyde extrusion pp
   Formaldehyde [cytosol] + H+ [compartment p] => Formaldehyde [compartment p] + H+ [cytosol]
   Genes: PP_2647

7. indole 3 acetic acid export periplasm
   H+ [compartment p] + Indole 3 acetate [cytosol] => H+ [cytosol] + Indole 3 acetate [compartment p]
   Genes: PP_3561 or PP_0926

8. Indole transport out via proton antiport cytosolexternal
   H+ [compartment p] + Indole [cytosol] => H+ [cytosol] + Indole [extracellular space]
   Genes: (PP_1386 and PP_1385 and PP_1384) or (PP_0958 and PP_0959 and PP_0960)

9. Indole transport out via proton antiport periplasmexternal
   H+ [compartment p] + Indole [compartment p] => H+ [cytosol] + Indole [extracellular space]
   Genes: (PP_1386 and PP_1385 and PP_1384) or (PP_0958 and PP_0959 and PP_0960)

10. m xylene transport out via proton antiport cytosolexternal
   H+ [compartment p] + M-Xylene [cytosol] => H+ [cytosol] + M-Xylene [extracellular space]
   Genes: (PP_1386 and PP_1385 and PP_1384) or (PP_0958 and PP_0959 and PP_0960)

11. m xylene transport out via proton antiport periplasmexternal
   H+ [compartment p] + M-Xylene [compartment p] => H+ [cytosol] + M-Xylene [extracellular space]
   Genes: (PP_1386 and PP_1385 and PP_1384) or (PP_0958 and PP_0959 and PP_0960)

12. o xylene transport out via proton antiport cytosolexternal
   H+ [compartment p] + O methyltoluene [cytosol] => H+ [cytosol] + O methyltoluene [extracellular space]
   Genes: (PP_1386 and PP_1385 and PP_1384) or (PP_0958 and PP_0959 and PP_0960)

13. o xylene transport out via proton antiport periplasmexternal
   H+ [compartment p] + O methyltoluene [compartment p] => H+ [cytosol] + O methyltoluene [extracellular space]
   Genes: (PP_1386 and PP_1385 and PP_1384) or (PP_0958 and PP_0959 and PP_0960)

14. Phenylethanol extrusiont via ABC system
   ATP [cytosol] + H2O [cytosol] + Phenylethyl alcohol [cytosol] => ADP [cytosol] + H+ [cytosol] + Phenylethyl alcohol [extracellular space] + Phosphate [cytosol]
   Genes: PP_2669 and PP_2668 and PP_2667

15. p xylene transport out via proton antiport cytosolexternal
   H+ [compartment p] + P-methyltoluene [cytosol] => H+ [cytosol] + P-methyltoluene [extracellular space]
   Genes: (PP_1386 and PP_1385 and PP_1384) or (PP_0958 and PP_0959 and PP_0960)

16. p xylene transport out via proton antiport periplasmexternal
   H+ [compartment p] + P-methyltoluene [compartment p] => H+ [cytosol] + P-methyltoluene [extracellular space]
   Genes: (PP_1386 and PP_1385 and PP_1384) or (PP_0958 and PP_0959 and PP_0960)

17. Toluene transport out via proton antiport cytosolexternal
   H+ [compartment p] + Toluene [cytosol] => H+ [cytosol] + Toluene [extracellular space]
   Genes: (PP_1386 and PP_1385 and PP_1384) or (PP_0958 and PP_0959 and PP_0960)

18. Toluene transport out via proton antiport cytosolperiplasm
   H+ [compartment p] + Toluene [cytosol] => H+ [cytosol] + Toluene [compartment p]
   Genes: PP_3588

19. Toluene transport out via proton antiport periplasmexternal
   H+ [compartment p] + Toluene [compartment p] => H+ [cytosol] + Toluene [extracellular space]
   Genes: (PP_1386 and PP_1385 and PP_1384) or (PP_0958 and PP_0959 and PP_0960)

20. Tetracycline transport via TtgABC system
   H+ [compartment p] + Tetracycline [cytosol] => H+ [cytosol] + Tetracycline [extracellular space]
   Genes: (PP_1386 and PP_1385 and PP_1384) or (PP_0958 and PP_0959 and PP_0960)

21. Tetracycline Efflux MSF
   H+ [compartment p] + Tetracycline [cytosol] => H+ [cytosol] + Tetracycline [compartment p]
   Genes: PP_3588

Genes: PP_1386, PP_1385, PP_1384, PP_0958, PP_0959, PP_0960, PP_2669, PP_2668, PP_2667, PP_3425, PP_3426, PP_3427, PP_2647, PP_3561, PP_0926, PP_3588